Organism: Homo sapiens
Category: Metabolic

Summary:
A triglyceride (TG, triacylglycerol, TAG, or triacylglyceride) is an ester derived from glycerol and three fatty acids. Triglycerides are the main constituents of body fat in humans and other animals, as well as vegetable fat. They are also present in the blood to enable the bidirectional transference of adipose fat and blood glucose from the liver, and are a major component of human skin oils. (Wikipedia) De novo biosynthesis of triglycerides is also known as the phosphatidic acid pathway, and it is mainly associated with the liver and adipose tissue. All membrane-localized enzymes are coloured dark green in the image. First, dihydroxyacetone phosphate (or glycerone phosphate) from glycolysis is used by the cytosolic enzyme glycerol-3-phosphate dehydrogenase [NAD(+)] to synthesize sn-glycerol 3-phosphate. Second, the mitochondrial outer membrane enzyme glycerol-3-phosphate acyltransferase esterifies an acyl-group to the sn-1 position of sn-glycerol 3-phosphate to form 1-acyl-sn-glycerol 3-phosphate (lysophosphatidic acid or LPA). The next three steps are localized to the endoplasmic reticulum membrane. The enzyme 1-acyl-sn-glycerol-3-phosphate acyltransferase converts LPA into phosphatidic acid (1,2-diacyl-sn-glycerol 3-phosphate) by esterifying an acyl-group to the sn-2 position of the glycerol backbone. Next, magnesium-dependent phosphatidate phosphatase catalyzes the conversion of phosphatidic acid into diacylglycerol. Last, the enzyme diacylglycerol O-acyltransferase synthesizes triacylglycerol from diacylglycerol and a fatty acyl-CoA.

Proteins:
Glycerol-3-phosphate acyltransferase 1, mitochondrial (GPAM, Q9HCL2); Glycerol-3-phosphate dehydrogenase [NAD(+)], cytoplasmic (GPD1, P21695); 1-acyl-sn-glycerol-3-phosphate acyltransferase alpha (AGPAT1, Q99943); Diacylglycerol O-acyltransferase 1 (DGAT1, O75907); Phosphatidate phosphatase LPIN1 (LPIN1, Q14693)

Metabolites:
Coenzyme A; DG(20:1(11Z)/20:0/0:0); Dihydroxyacetone phosphate; Docosadienoyl-CoA; Eicosanoyl-CoA; Glycerol 3-phosphate; Gondoyl-CoA; Hydrogen Ion; LPA(20:1(11Z)/0:0); NAD; NADH; PA(20:1(11Z)/20:0); Phosphate; TG(20:1(11Z)/20:0/22:2(13Z,16Z)); Water

Reactions:
1. NADH + Dihydroxyacetone phosphate + Hydrogen Ion => NAD + Glycerol 3-phosphate; catalyst: Glycerol-3-phosphate dehydrogenase [NAD(+)], cytoplasmic (GPD1)
2. Gondoyl-CoA + Glycerol 3-phosphate => Coenzyme A + LPA(20:1(11Z)/0:0); catalyst: Glycerol-3-phosphate acyltransferase 1, mitochondrial (GPAM)
3. Eicosanoyl-CoA + LPA(20:1(11Z)/0:0) => Coenzyme A + PA(20:1(11Z)/20:0); catalyst: 1-acyl-sn-glycerol-3-phosphate acyltransferase alpha (AGPAT1)
4. Water + PA(20:1(11Z)/20:0) => Phosphate + DG(20:1(11Z)/20:0/0:0); catalyst: Phosphatidate phosphatase LPIN1 (LPIN1)
5. Docosadienoyl-CoA + DG(20:1(11Z)/20:0/0:0) => Coenzyme A + TG(20:1(11Z)/20:0/22:2(13Z,16Z)); catalyst: Diacylglycerol O-acyltransferase 1 (DGAT1)

Linked pathways:
Glycolysis via Dihydroxyacetone phosphate

References:
PMID 18238778, PMID 21873652, PMID 16214399, PMID 8944226, PMID 24549054, PMID 7772607, PMID 14702039, PMID 17974005

Pathway: De Novo Triacylglycerol Biosynthesis TG(20:1(11Z)/20:0/22:2(13Z,16Z)) (SMP0022637, PW023512)